Methane metabolism in Anaerostipes sp. 992a
Subsystem of 1261637.0 (lanl/friendlyNets), a genome-scale metabolic model of Anaerostipes sp. 992a. It holds 6 reactions and 5 genes.
The model file names no subsystems; reactions are grouped by the subsystem or pathway that their identifiers have in BiGG, VMH, KEGG or MetaCyc, so a group may be only a fragment of its pathway.

1. D-arabino-hex-3-ulose-6-phosphate isomerase (rxn03644_c0), EC 5.3.1.27
   D-arabino-6-Phospho-hex-3-ulose <-> D-fructose-6-phosphate  (cytosol)
   Genes: WP_075672364.1

2. ATP:D-fructose-6-phosphate 1-phosphotransferase (rxn00545_c0), EC 2.7.1.11
   D-fructose-6-phosphate + ATP -> D-fructose-1,6-bisphosphate + ADP + H+  (cytosol)
   Genes: WP_075670945.1 or WP_075669862.1

3. D-Fructose-1,6-bisphosphate 1-phosphohydrolase (rxn00549_c0), EC 3.1.3.11
   H2O + D-fructose-1,6-bisphosphate -> Phosphate + D-fructose-6-phosphate  (cytosol)
   Genes: WP_075669887.1

4. D-fructose-1,6-bisphosphate D-glyceraldehyde-3-phosphate-lyase (glycerone-phosphate-forming) (rxn00786_c0), EC 4.1.2.13
   D-fructose-1,6-bisphosphate <-> Glycerone-phosphate + Glyceraldehyde3-phosphate  (cytosol)
   Genes: WP_075670523.1

5. methanol:NAD+ oxidoreductase (rxn00430_c0), EC 1.1.1.244
   Methanol + NAD -> NADH + Formaldehyde + H+  (cytosol)

6. S-(hydroxymethyl)glutathione synthase (rxn04791_c0), EC 4.4.1.22
   GSH + Formaldehyde <-> S-(Hydroxymethyl)glutathione  (cytosol)

Genes: WP_075670945.1, WP_075669862.1, WP_075669887.1, WP_075670523.1, WP_075672364.1